AGORA2 Bacillus thuringiensis HD 789: Nucleotide interconversion
Organism: Bacillus thuringiensis HD 789
70 reactions and 56 genes.

1. 2,3-Cyclic UMP 3-nucleotidohydrolase (23PDE2), EC 3.1.4.16
   2,3-cyclic UMP(1-) + Water → 3-UMP(2-) + proton  (cytosol)
   Genes: BTF1_RS16120 or BTF1_RS11005 or BTF1_RS18555

2. 2,3-Cyclic CMP 3-nucleotidohydrolase (23PDE4), EC 3.1.4.16
   2,3-Cyclic CMP + Water → 3-cmp + proton  (cytosol)
   Genes: BTF1_RS18555 or BTF1_RS11005 or BTF1_RS16120

3. 2,3-Cyclic AMP 3-nucleotidohydrolase (23PDE7), EC 3.1.4.16
   2,3-Cyclic AMP + Water → 3-AMP(2-) + proton  (cytosol)
   Genes: BTF1_RS11005 or BTF1_RS16120 or BTF1_RS18555

4. 2,3-Cyclic GMP 3-nucleotidohydrolase (23PDE9), EC 3.1.4.16
   2,3-Cyclic GMP + Water → 3-GMP + proton  (cytosol)
   Genes: BTF1_RS18555 or BTF1_RS11005 or BTF1_RS16120

5. Adenylate Kinase (ADK1), EC 2.7.4.3
   AMP + ATP ⇌ 2 ADP  (cytosol)
   Genes: 1217737.3.5367_17.peg

6. adenylate kinase (Inorganic triphosphate) (ADK2), EC 2.7.4.3
   AMP + triphosphate(5-) ⇌ ADP + Diphosphate  (cytosol)
   Genes: BTF1_RS26400

7. Adentylate Kinase (GTP) (ADK3), EC 2.7.4.10, 2.7.4.4
   AMP + GTP ⇌ ADP + GDP  (cytosol)
   Genes: 1217737.3.5367_17.peg

8. Adenylate Cyclase (ADNCYC), EC 4.6.1.1
   ATP → 3,5-cyclic AMP(1-) + Diphosphate  (cytosol)
   Genes: (BTF1_RS30305 or BTF1_RS03760) or (BTF1_RS03760 or BTF1_RS30305)

9. ADPribose Diphosphatase (ADPRDP), EC 3.6.1.13
   ADPribose + Water → AMP + 2 proton + alpha-D-Ribose 5-phosphate  (cytosol)
   Genes: BTF1_RS18410

10. 3, 5-Bisphosphate Nucleotidase (BPNT), EC 3.1.3.7, 3.1.3.97
   Water + adenosine 3,5-bismonophosphate(4-) → AMP + hydrogenphosphate  (cytosol)

11. ATPcytidine 5-Phosphotransferase (CYTDK1), EC 2.7.1.213, 2.7.1.48
   ATP + Cytidine → ADP + CMP + proton  (cytosol)
   Genes: BTF1_RS20090 or (BTF1_RS12275 or BTF1_RS12495)

12. cytidine kinase (GTP) (CYTDK2), EC 2.7.1.213, 2.7.1.48
   Cytidine + GTP → CMP + GDP + proton  (cytosol)
   Genes: BTF1_RS20090 or (BTF1_RS12495 or BTF1_RS12275)

13. Cytidylate Kinase (CMP) (CYTK1), EC 2.7.4.14, 2.7.4.25
   ATP + CMP ⇌ ADP + CDP  (cytosol)
   Genes: BTF1_RS05205

14. adenylate kinase (CTP) (ADK5)
   AMP + CTP ⇌ ADP + CDP  (cytosol)
   Genes: 1217737.3.5367_17.peg

15. Nucleoside-Diphosphate Kinase (ATP:CDP) (NDPK3), EC 2.7.4.6
   ATP + CDP ⇌ ADP + CTP  (cytosol)
   Genes: BTF1_RS05295

16. ribonucleoside-triphosphate reductase (CTP) (RNTR3), EC 1.17.4.2
   CTP + Reduced thioredoxin → dCTP + Water + Oxidized thioredoxin  (cytosol)
   Genes: BTF1_RS15715

17. adenylate kinase (dCTP) (ADK8)
   AMP + dCTP ⇌ ADP + dCDP  (cytosol)
   Genes: 1217737.3.5367_17.peg

18. Cytidylate Kinase (dCMP) (CYTK2), EC 2.7.4.13, 2.7.4.14, 2.7.4.25
   ATP + dCMP ⇌ ADP + dCDP  (cytosol)
   Genes: BTF1_RS05205

19. Nucleoside-Diphosphate Kinase (ATP:dCDP) (NDPK7), EC 2.7.4.6
   ATP + dCDP ⇌ ADP + dCTP  (cytosol)
   Genes: BTF1_RS05295

20. Ribonucleoside-Diphosphate Reductase (CDP) (RNDR3), EC 1.17.4.1
   CDP + Reduced thioredoxin → dCDP + Water + Oxidized thioredoxin  (cytosol)
   Genes: (BTF1_RS31375 or BTF1_RS04500) and (BTF1_RS04505 or BTF1_RS31380) and (BTF1_RS04510 or BTF1_RS31385)

21. Deoxyuridine Kinase (ATP:Deoxyuridine) (DURIK1), EC 2.7.1.145, 2.7.1.21
   ATP + Deoxyuridine → ADP + dUMP + proton  (cytosol)
   Genes: BTF1_RS30925 or BTF1_RS24660

22. Thymidylate Synthase (TMDS), EC 2.1.1.45
   dUMP + 5,10-Methylenetetrahydrofolate → 7,8-Dihydrofolate + dTMP  (cytosol)
   Genes: 1217737.3.1703_20.peg or 1217737.3.6239_20.peg

23. DTMP Kinase (DTMPK), EC 2.7.4.12, 2.7.4.13, 2.7.4.9
   ATP + dTMP → ADP + dTDP  (cytosol)
   Genes: BTF1_RS25815 or BTF1_RS25485 or BTF1_RS31010

24. adenylate kinase (dTTP) (ADK10)
   AMP + dTTP ⇌ ADP + dTDP  (cytosol)
   Genes: 1217737.3.5367_17.peg

25. Nucleoside-Diphosphate Kinase (ATP:dTDP) (NDPK4), EC 2.7.4.6
   ATP + dTDP ⇌ ADP + dTTP  (cytosol)
   Genes: BTF1_RS05295

26. Deoxyuridine Phosphorylase (DURIPP), EC 2.4.2.1, 2.4.2.2, 2.4.2.3, 2.4.2.4
   Deoxyuridine + hydrogenphosphate ⇌ 2-Deoxy-D-ribose 1-phosphate + uracil  (cytosol)
   Genes: (BTF1_RS18370 or BTF1_RS22840 or BTF1_RS05040) or (BTF1_RS06830 or BTF1_RS18365)

27. Inosine hydrolase (INSH), EC 3.2.2.8
   Water + Inosine → Hypoxanthine + D-ribose  (cytosol)
   Genes: BTF1_RS12545 or BTF1_RS10715 or BTF1_RS11780 or BTF1_RS09040 or BTF1_RS23690 or BTF1_RS15180

28. Nucleoside-Diphosphate Kinase (ATP:GDP) (NDPK1), EC 2.7.4.6
   ATP + GDP ⇌ ADP + GTP  (cytosol)
   Genes: BTF1_RS05295

29. Nucleoside-Diphosphate Kinase (ATP:UDP) (NDPK2), EC 2.7.4.6
   ATP + UDP ⇌ ADP + UTP  (cytosol)
   Genes: 1217737.3.1067_16.peg

30. CTP Synthase (NH3) (CTPS1), EC 6.3.4.2
   ATP + Ammonium + UTP → ADP + CTP + 2 proton + hydrogenphosphate  (cytosol)
   Genes: BTF1_RS24700

31. UTPcytidine 5-phosphotransferase (CYTDK4), EC 2.7.1.48
   Cytidine + UTP → CMP + proton + UDP  (cytosol)
   Genes: BTF1_RS20090 or (BTF1_RS12495 or BTF1_RS12275)

32. ribonucleoside-triphosphate reductase (UTP) (RNTR4), EC 1.17.4.2
   Reduced thioredoxin + UTP → dUTP + Water + Oxidized thioredoxin  (cytosol)
   Genes: BTF1_RS15715

33. adenylate kinase (dUTP) (ADK11)
   AMP + dUTP ⇌ ADP + dUDP  (cytosol)
   Genes: 1217737.3.5367_17.peg

34. Nucleoside-Diphosphate Kinase (ATP:dUDP) (NDPK6), EC 2.7.4.6
   ATP + dUDP ⇌ ADP + dUTP  (cytosol)
   Genes: BTF1_RS05295

35. Uridine triphosphate:AMP phosphotransferase (UTPATPT), EC 2.7.4.10
   AMP + UTP ⇌ ADP + UDP  (cytosol)
   Genes: 1217737.3.5367_17.peg

36. 5-Nucleotidase (AMP) (NTD7), EC 3.1.3.5
   AMP + Water → Adenosine + hydrogenphosphate  (cytosol)
   Genes: BTF1_RS18440 or BTF1_RS12895

37. Purine-Nucleoside Phosphorylase (Adenosine) (PUNP1), EC 2.4.2.1
   Adenosine + hydrogenphosphate ⇌ Adenine + alpha-D-Ribose 1-phosphate  (cytosol)
   Genes: BTF1_RS22840 or BTF1_RS05040 or BTF1_RS18370

38. adenine deaminase (ADD), EC 3.5.4.2
   Adenine + Water + proton → Hypoxanthine + Ammonium  (cytosol)
   Genes: BTF1_RS12345

39. Purine-Nucleoside Phosphorylase (Xanthosine) (PUNP7), EC 2.4.2.-, 2.4.2.1
   hydrogenphosphate + xanthosine ⇌ alpha-D-Ribose 1-phosphate + Xanthine  (cytosol)
   Genes: BTF1_RS22840 or BTF1_RS05040 or BTF1_RS18370

40. Ribonucleoside-Diphosphate Reductase (ADP) (RNDR1), EC 1.17.4.1
   ADP + Reduced thioredoxin → dADP + Water + Oxidized thioredoxin  (cytosol)
   Genes: (BTF1_RS04500 or BTF1_RS31375) and (BTF1_RS31380 or BTF1_RS04505) and (BTF1_RS31385 or BTF1_RS04510)

41. adenylate kinase (dATP) (ADK7)
   AMP + dATP ⇌ ADP + dADP  (cytosol)
   Genes: 1217737.3.5367_17.peg

42. guanylate kinase (GMPdATP) (GK2), EC 2.7.4.8
   dATP + GMP ⇌ dADP + GDP  (cytosol)
   Genes: BTF1_RS17275

43. Nucleoside-Diphosphate Kinase (ATP:dADP) (NDPK8), EC 2.7.4.6
   ATP + dADP ⇌ ADP + dATP  (cytosol)
   Genes: BTF1_RS05295

44. ATP:AMP Phosphotransferase Ec:2.7.4.11 (r0345)
   ATP + dAMP(2-) ⇌ ADP + dADP  (cytosol)
   Genes: BTF1_RS26400

45. Ribonucleoside-Diphosphate Reductase (GDP) (RNDR2), EC 1.17.4.1
   GDP + Reduced thioredoxin → dGDP + Water + Oxidized thioredoxin  (cytosol)
   Genes: (BTF1_RS04510 or BTF1_RS31385) and (BTF1_RS04505 or BTF1_RS31380) and (BTF1_RS04500 or BTF1_RS31375)

46. adenylate kinase (dGTP) (ADK9)
   AMP + dGTP ⇌ ADP + dGDP  (cytosol)
   Genes: 1217737.3.5367_17.peg

47. Deoxyguanylate Kinase (dGMP:ATP) (DGK1), EC 2.7.4.12, 2.7.4.13, 2.7.4.8
   ATP + dGMP ⇌ ADP + dGDP  (cytosol)
   Genes: BTF1_RS17275

48. Nucleoside-Diphosphate Kinase (ATP:dGDP) (NDPK5), EC 2.7.4.6
   ATP + dGDP ⇌ ADP + dGTP  (cytosol)
   Genes: BTF1_RS05295

49. Ribonucleoside-Diphosphate Reductase (UDP) (RNDR4), EC 1.17.4.1
   Reduced thioredoxin + UDP → dUDP + Water + Oxidized thioredoxin  (cytosol)
   Genes: (BTF1_RS04510 or BTF1_RS31385) and (BTF1_RS04505 or BTF1_RS31380) and (BTF1_RS31375 or BTF1_RS04500)

50. ribonucleoside-triphosphate reductase (ATP) (RNTR1), EC 1.17.4.2
   ATP + Reduced thioredoxin → dATP + Water + Oxidized thioredoxin  (cytosol)
   Genes: BTF1_RS15715

51. ribonucleoside-triphosphate reductase (GTP) (RNTR2), EC 1.17.4.2
   GTP + Reduced thioredoxin → dGTP + Water + Oxidized thioredoxin  (cytosol)
   Genes: BTF1_RS15715

52. Sulfate Adenylyltransferase (SADT), EC 2.7.7.4
   ATP + proton + sulfate → 5-adenylyl sulfate(2-) + Diphosphate  (cytosol)
   Genes: 1217737.3.278_4.peg or 1217737.3.280_11.peg

53. Adenylyl-Sulfate Kinase (ADSK), EC 2.7.1.25
   5-adenylyl sulfate(2-) + ATP → ADP + proton + Phosphoadenosine phosphosulfate  (cytosol)
   Genes: 1217737.3.975.peg

54. Thymidine Kinase (ATP:Thymidine) (TMDK1), EC 2.7.1.145, 2.7.1.21
   ATP + Thymidine → ADP + dTMP + proton  (cytosol)
   Genes: BTF1_RS30925 or BTF1_RS24660

55. uridylate kinase (UMP) (URIDK1), EC 2.7.4.22
   ATP + UMP → ADP + UDP  (cytosol)
   Genes: 1217737.3.1303_15.peg or 1217737.3.3502_15.peg

56. Adenylosuccinate Synthase (ADSS), EC 6.3.4.4
   L-aspartate + GTP + IMP → N6-(1,2-Dicarboxyethyl)-AMP + GDP + 2 proton + hydrogenphosphate  (cytosol)
   Genes: 1217737.3.5217.peg

57. ITPcytidine 5-phosphotransferase (CYTDK3), EC 2.7.4.14
   Cytidine + ITP(3-) → CMP + proton + IDP(3-)  (cytosol)
   Genes: BTF1_RS05205

58. Nucleoside-Diphosphate Kinase (ATP:IDP) (NDPK9), EC 2.7.4.6
   ATP + IDP(3-) ⇌ ADP + ITP(3-)  (cytosol)
   Genes: BTF1_RS05295

59. Deoxyadenosine Kinase (DADNK), EC 2.7.1.145, 2.7.1.74, 2.7.1.76
   ATP + 2-deoxyadenosine → ADP + dAMP(2-) + proton  (cytosol)
   Genes: (BTF1_RS31095 or BTF1_RS25745 or BTF1_RS25750) and (BTF1_RS25745 or BTF1_RS25750 or BTF1_RS31095)

60. 5-Nucleotidase (dAMP) (NTD6), EC 3.1.3.5, 3.1.3.89
   dAMP(2-) + Water → 2-deoxyadenosine + hydrogenphosphate  (cytosol)
   Genes: BTF1_RS18440 or BTF1_RS12895

61. Guanylate Kinase (GMP:ATP) (GK1), EC 2.7.4.8
   ATP + GMP ⇌ ADP + GDP  (cytosol)
   Genes: BTF1_RS17275

62. GMP Reductase (GMPR), EC 1.7.1.7
   GMP + 2 proton + Nicotinamide adenine dinucleotide phosphate - reduced → IMP + Nicotinamide adenine dinucleotide phosphate + Ammonium  (cytosol)
   Genes: 1217737.3.5180.peg

63. IMP Dehydrogenase (IMPD), EC 1.1.1.205
   Water + IMP + Nicotinamide adenine dinucleotide → proton + Nicotinamide adenine dinucleotide - reduced + Xanthosine 5-phosphate  (cytosol)
   Genes: 1217737.3.5496_19.peg

64. GMP Synthase (GMPS2), EC 6.3.5.2
   ATP + L-glutamine + Water + Xanthosine 5-phosphate → AMP + L-glutamate + GMP + 2 proton + Diphosphate  (cytosol)
   Genes: 1217737.3.5247_17.peg

65. 5-Nucleotidase (GMP) (NTD9), EC 3.1.3.5
   GMP + Water → Guanosine + hydrogenphosphate  (cytosol)
   Genes: BTF1_RS12895 or BTF1_RS18440

66. Guanosine ribohydrolase (GNNUC), EC 3.2.2.1
   Guanosine + Water → Guanine + D-ribose  (cytosol)
   Genes: BTF1_RS23690 or BTF1_RS15180 or BTF1_RS11780 or BTF1_RS12545 or BTF1_RS09040 or BTF1_RS10715

67. 5-Nucleotidase (XMP) (NTD10), EC 3.1.3.5
   Water + Xanthosine 5-phosphate → hydrogenphosphate + xanthosine  (cytosol)
   Genes: BTF1_RS12895 or BTF1_RS18440

68. Xanthosine hydrolase (XTSNH), EC 3.2.2.8
   Water + xanthosine → D-ribose + Xanthine  (cytosol)
   Genes: BTF1_RS15180 or BTF1_RS23690 or BTF1_RS12545 or BTF1_RS10715 or BTF1_RS11780 or BTF1_RS09040

69. 5-Nucleotidase (dGMP) (NTD8), EC 3.1.3.5, 3.1.3.89
   dGMP + Water → Deoxyguanosine + hydrogenphosphate  (cytosol)
   Genes: BTF1_RS12895 or BTF1_RS18440

70. ATP:Deoxyguanosine 5-Phosphotransferase (r0456), EC 2.7.1.113
   ATP + Deoxyguanosine → ADP + dGMP + proton  (cytosol)
   Genes: (BTF1_RS25750 or BTF1_RS25745 or BTF1_RS31095) and (BTF1_RS25750 or BTF1_RS25745 or BTF1_RS31095)